# Cardiolipin Biosynthesis CL(18:1(9Z)/18:2(9Z,12Z)/20:5(5Z,8Z,11Z,14Z,17Z)/16:1(9Z)) (SMP0214902)

Organism: Homo sapiens
Category: Metabolite Pathway / Metabolic

## Description
Cardiolipin (CL) is an important component of the inner mitochondrial membrane where it constitutes about 20% of the total lipid composition. It is essential for the optimal function of numerous enzymes that are involved in mitochondrial energy metabolism (Wikipedia). Cardiolipin biosynthesis occurs mainly in the mitochondria, but there also exists an alternative synthesis route for CDP-diacylglycerol that takes place in the endoplasmic reticulum. This second route may supplement this pathway. All membrane-localized enzymes are coloured dark green in the image. First, dihydroxyacetone phosphate (or glycerone phosphate) from glycolysis is used by the cytosolic enzyme glycerol-3-phosphate dehydrogenase [NAD(+)] to synthesize sn-glycerol 3-phosphate. Second, the mitochondrial outer membrane enzyme glycerol-3-phosphate acyltransferase esterifies an acyl-group to the sn-1 position of sn-glycerol 3-phosphate to form 1-acyl-sn-glycerol 3-phosphate (lysophosphatidic acid or LPA). Third, the enzyme 1-acyl-sn-glycerol-3-phosphate acyltransferase converts LPA into phosphatidic acid (PA or 1,2-diacyl-sn-glycerol 3-phosphate) by esterifying an acyl-group to the sn-2 position of the glycerol backbone. PA is then transferred to the inner mitochondrial membrane to continue cardiolipin synthesis. Fourth, magnesium-dependent phosphatidate cytidylyltransferase catalyzes the conversion of PA into CDP-diacylglycerol. Fifth, CDP-diacylglycerol--glycerol-3-phosphate 3-phosphatidyltransferase synthesizes phosphatidylglycerophosphate (PGP). Sixth, phosphatidylglycerophosphatase and protein-tyrosine phosphatase dephosphorylates PGP to form phosphatidylglycerol (PG). Last, cardiolipin synthase catalyzes the synthesis of cardiolipin by transferring a phosphatidyl group from a second CDP-diacylglycerol to PG. It requires a divalent metal cation cofactor.

## Proteins
Glycerol-3-phosphate dehydrogenase [NAD(+)], cytoplasmic (GPD1, P21695); 1-Acyl-sn-glycerol-3-phosphate acyltransferase epsilon (AGPAT5, Q9NUQ2); Phosphatidate cytidylyltransferase 2 (CDS2, O95674); CDP-diacylglycerol--glycerol-3-phosphate 3-phosphatidyltransferase, mitochondrial (PGS1, Q32NB8); Phosphatidylglycerophosphatase and protein-tyrosine phosphatase 1 (PTPMT1, Q8WUK0); Cardiolipin synthase (CRLS1, Q9UJA2); Glycerol-3-phosphate acyltransferase

## Genes in the diagram
GPAM

## Metabolites
CDP-DG(18:1(9Z)/18:2(9Z,12Z)); Coenzyme A; Cytidine monophosphate; Cytidine triphosphate; Dihydroxyacetone phosphate; Glycerol 3-phosphate; Hydrogen Ion; Linoleoyl-CoA; LysoPA(18:1(9Z)/0:0); NAD; NADH; Oleoyl-CoA; PA(18:1(9Z)/18:2(9Z,12Z)); PG(16:0/16:0); PGP(18:1(9Z)/18:2(9Z,12Z)); Phosphate; Pyrophosphate; Water

## Reactions among these elements
1. Dihydroxyacetone phosphate + NADH => Glycerol 3-phosphate + NAD; catalyst: Glycerol-3-phosphate dehydrogenase [NAD(+)], cytoplasmic (GPD1)
2. Oleoyl-CoA + Glycerol 3-phosphate => Coenzyme A + LysoPA(18:1(9Z)/0:0); catalyst: Glycerol-3-phosphate acyltransferase (GPAM), glycerol-3-phosphate acyltransferase
3. LysoPA(18:1(9Z)/0:0) + Linoleoyl-CoA => PA(18:1(9Z)/18:2(9Z,12Z)) + Coenzyme A; catalyst: 1-Acyl-sn-glycerol-3-phosphate acyltransferase epsilon (AGPAT5)
4. Cytidine triphosphate + PA(18:1(9Z)/18:2(9Z,12Z)) => Pyrophosphate + CDP-DG(18:1(9Z)/18:2(9Z,12Z)); catalyst: Phosphatidate cytidylyltransferase 2 (CDS2)
5. CDP-DG(18:1(9Z)/18:2(9Z,12Z)) + Glycerol 3-phosphate => PGP(18:1(9Z)/18:2(9Z,12Z)) + Cytidine monophosphate; catalyst: CDP-diacylglycerol--glycerol-3-phosphate 3-phosphatidyltransferase, mitochondrial (PGS1)

## References
PMID 16678169, PMID 21173190, PMID 22409430, PMID 18238778, PMID 16460752, PMID 24549054, PMID 7772607, PMID 14702039, PMID 17974005